Cardiolipin Biosynthesis CL(10:0/a-17:0/i-20:0/21:0) (SMP0180056, PW181748)

Organism: Homo sapiens
Category: Metabolite Pathway / Metabolic

Description:
Cardiolipin (CL) is an important component of the inner mitochondrial membrane where it constitutes about 20% of the total lipid composition. It is essential for the optimal function of numerous enzymes that are involved in mitochondrial energy metabolism (Wikipedia). Cardiolipin biosynthesis occurs mainly in the mitochondria, but there also exists an alternative synthesis route for CDP-diacylglycerol that takes place in the endoplasmic reticulum. This second route may supplement this pathway. All membrane-localized enzymes are coloured dark green in the image. First, dihydroxyacetone phosphate (or glycerone phosphate) from glycolysis is used by the cytosolic enzyme glycerol-3-phosphate dehydrogenase [NAD(+)] to synthesize sn-glycerol 3-phosphate. Second, the mitochondrial outer membrane enzyme glycerol-3-phosphate acyltransferase esterifies an acyl-group to the sn-1 position of sn-glycerol 3-phosphate to form 1-acyl-sn-glycerol 3-phosphate (lysophosphatidic acid or LPA). Third, the enzyme 1-acyl-sn-glycerol-3-phosphate acyltransferase converts LPA into phosphatidic acid (PA or 1,2-diacyl-sn-glycerol 3-phosphate) by esterifying an acyl-group to the sn-2 position of the glycerol backbone. PA is then transferred to the inner mitochondrial membrane to continue cardiolipin synthesis. Fourth, magnesium-dependent phosphatidate cytidylyltransferase catalyzes the conversion of PA into CDP-diacylglycerol. Fifth, CDP-diacylglycerol--glycerol-3-phosphate 3-phosphatidyltransferase synthesizes phosphatidylglycerophosphate (PGP). Sixth, phosphatidylglycerophosphatase and protein-tyrosine phosphatase dephosphorylates PGP to form phosphatidylglycerol (PG). Last, cardiolipin synthase catalyzes the synthesis of cardiolipin by transferring a phosphatidyl group from a second CDP-diacylglycerol to PG. It requires a divalent metal cation cofactor.

References:
PMID 16678169, PMID 21173190, PMID 22409430, PMID 16460752, PMID 24549054, PMID 7772607, PMID 14702039, PMID 17974005